Degradation of flavonoids - Rhodococcus sp. NJ-530
KEGG pathway rhon00946
Organism: Rhodococcus sp. NJ-530 (Prokaryotes > Bacteria > Actinomycetota > Rhodococcus)
The steps and any description are KEGG's general ones. This genome's genes are matched to them by orthology.
Only part of this genome's gene assignments is listed here.
Class: Metabolism > Biosynthesis of other secondary metabolites

[Reactions]
  Daidzin => Daidzein. Daidzin + H2O <=> Daidzein + beta-D-Glucose (R13051, EC 3.2.1.21). Catalysed by beta-glucosidase: EHW12_14025.
  Genistin => Genistein. Genistin + H2O <=> Genistein + beta-D-Glucose (R13052, EC 3.2.1.21). Catalysed by beta-glucosidase: EHW12_14025.
  Isoquercitrin => Quercetin. Isoquercitrin + H2O <=> Quercetin + beta-D-Glucose (R13065, EC 3.2.1.21). Catalysed by beta-glucosidase: EHW12_14025.
  Naringenin 7-O-beta-D-glucoside => Naringenin. Naringenin 7-O-beta-D-glucoside + H2O <=> Naringenin + beta-D-Glucose (R13081, EC 3.2.1.21). Catalysed by beta-glucosidase: EHW12_14025.
